A KEGG organism pathway
Organism: Listeria monocytogenes N53-1 (serotype 1/2a) (Prokaryotes > Bacteria > Bacilli > Listeria)
Derived from the reference map by orthology, which does not show that the pathway is active here.

[Reactions]
D-Ornithine <=> 5-Amino-2-oxopentanoic acid. D-Ornithine + 2-Oxo acid <=> 5-Amino-2-oxopentanoic acid + D-Amino acid (R02459, EC 2.6.1.21). Catalysed by D-alanine transaminase: BN419_1908.
D-Arginine <=> 5-Guanidino-2-oxopentanoate. D-Arginine + 2-Oxo acid <=> 5-Guanidino-2-oxopentanoate + D-Amino acid (R02924, EC 2.6.1.21). Catalysed by D-alanine transaminase: BN419_1908.
D-Alanine <=> Pyruvate. D-Alanine + 2-Oxoglutarate <=> Pyruvate + D-Glutamate (R01148, EC 2.6.1.21). Catalysed by D-alanine transaminase: BN419_1908.
D-Alanine => D-Alanyl-D-alanine. ATP + 2 D-Alanine <=> ADP + Orthophosphate + D-Alanyl-D-alanine (R01150, EC 6.3.2.4). Catalysed by D-alanine-D-alanine ligase: BN419_1027.
D-Alanine <=> Pyruvate. D-Amino acid + Pyruvate <=> 2-Oxo acid + D-Alanine (R01344, EC 2.6.1.21). Catalysed by D-alanine transaminase: BN419_1908.
D-Alanine => O-D-Alanyl-poly(ribitol phosphate). ATP + D-Alanine + Poly(ribitol phosphate) <=> AMP + Diphosphate + O-D-Alanyl-poly(ribitol phosphate) (R02718, EC 6.1.1.13). Catalysed by D-alanine--poly(phosphoribitol) ligase subunit 1: BN419_1182; D-alanine--poly(phosphoribitol) ligase subunit 2: BN419_1179.
D-Glutamine => D-Glutamate. D-Glutamine + H2O <=> D-Glutamate + Ammonia (R01579, EC 3.5.1.2). Catalysed by phosphoribosylformylglycinamidine synthase subunit PurQ / glutaminase: BN419_2126.
D-Glutamate => UDP-N-acetylmuramoyl-L-alanyl-D-glutamate. ATP + UDP-N-acetylmuramoyl-L-alanine + D-Glutamate <=> ADP + Orthophosphate + UDP-N-acetylmuramoyl-L-alanyl-D-glutamate (R02783, EC 6.3.2.9). Catalysed by UDP-N-acetylmuramoylalanine--D-glutamate ligase: BN419_2454.
L-Glutamate <=> D-Glutamate (R00260, EC 5.1.1.3). Catalysed by glutamate racemase: BN419_1454.
D-Phenylalanine <=> Phenylpyruvate. D-Phenylalanine + 2-Oxoglutarate <=> Phenylpyruvate + D-Glutamate (R01582, EC 2.6.1.21). Catalysed by D-alanine transaminase: BN419_1908.
LL-2,6-Diaminoheptanedioate <=> meso-2,6-Diaminoheptanedioate (R02735, EC 5.1.1.7). Catalysed by diaminopimelate epimerase: BN419_2429.
meso-2,6-Diaminoheptanedioate => L-Lysine. meso-2,6-Diaminoheptanedioate <=> L-Lysine + CO2 (R00451, EC 4.1.1.20). Catalysed by diaminopimelate decarboxylase: BN419_2342.
D-Lysine => 6-Amino-2-oxohexanoate. D-Lysine + 2-Oxo acid <=> 6-Amino-2-oxohexanoate + D-Amino acid (R02851, EC 2.6.1.21). Catalysed by D-alanine transaminase: BN419_1908.

This pathway is D-Amino acid metabolism - Listeria monocytogenes N53-1 (serotype 1/2a).
KEGG pathway lmob00470
Class: Metabolism > Metabolism of other amino acids
